ethanol degradation I in an organism or community that the file does not name
Subsystem of BH (cumbof/muODE), a genome-scale metabolic model of an organism or community that the file does not name. It holds 20 reactions and 4 genes.

1. Ethanol:NAD+ oxidoreductase, EC 1.1.1.1
   NAD + Ethanol <=> H+ + NADH + Acetaldehyde  (cytosol)
   Genes: CP136423_1_1031 or CP136423_1_326 or CP136423_1_954

2. acetaldehyde:NAD+ oxidoreductase (CoA-acetylating), EC 1.2.1.10
   NAD + CoA + Acetaldehyde <=> H+ + NADH + Acetyl-CoA  (cytosol)
   Genes: CP136423_1_326

3. Glycerol:NAD+ oxidoreductase, EC 1.1.1.1
   NAD + Glycerol <=> H+ + NADH + D-Glyceraldehyde  (cytosol)
   Genes: CP136423_1_1031 or CP136423_1_1501 or CP136423_1_326 or CP136423_1_954

4. butanal:NAD+ oxidoreductase (CoA-acylating), EC 1.2.1.57
   NAD + CoA + Butanal <=> H+ + NADH + Butyryl-CoA  (cytosol)
   Genes: CP136423_1_326

5. Retinol:NAD+ oxidoreductase, EC 1.1.1.1
   NAD + Retinol <=> H+ + NADH + Retinal  (cytosol)
   Genes: CP136423_1_1031 or CP136423_1_326 or CP136423_1_954

6. (R)-Mevalonate:NAD+ oxidoreductase, EC 1.1.1.1
   NADH + Mevaldate => NAD + Mevalonic acid  (cytosol)
   Genes: CP136423_1_1031 or CP136423_1_326 or CP136423_1_954

7. Propane-1,3-diol:NAD+ 1-oxidoreductase, EC 1.1.1.1
   H+ + NADH + Propanal <=> NAD + Optal  (cytosol)
   Genes: CP136423_1_1031 or CP136423_1_326 or CP136423_1_954

8. Phenylethylalcohol:NAD+ oxidoreductase, EC 1.1.1.1
   NAD + 2-phenylethanol <=> H+ + NADH + alpha-Tolualdehyde  (cytosol)
   Genes: CP136423_1_1031 or CP136423_1_326 or CP136423_1_954

9. 4-Hydroxyphenylethanol:NAD+ oxidoreductase, EC 1.1.1.1
   NAD + Tyrosol <=> H+ + NADH + 4-Hydroxyphenylacetaldehyde  (cytosol)
   Genes: CP136423_1_1031 or CP136423_1_326 or CP136423_1_954

10. rxn03282, EC 1.1.1.1
   NAD + 5beta-Cholestane-3alpha,7alpha,26-triol <=> H+ + NADH + 3alpha,7alpha-Dihydroxy-5beta-cholestan-26-al  (cytosol)
   Genes: CP136423_1_1031 or CP136423_1_326 or CP136423_1_954

11. 3,4-Dihydroxyphenylethyleneglycol:NAD+ oxidoreductase, EC 1.1.1.1
   NAD + 3,4-Dihydroxyphenylethyleneglycol <=> H+ + NADH + 3,4-Dihydroxymandelaldehyde  (cytosol)
   Genes: CP136423_1_1031 or CP136423_1_326 or CP136423_1_954

12. 3-Methylbutanol:NAD(P) oxidoreductase, EC 1.1.1.1
   NAD + Isoamyl alcohol <=> H+ + NADH + 3-Methylbutanal  (cytosol)
   Genes: CP136423_1_1031 or CP136423_1_326 or CP136423_1_954

13. 1-hydroxymethylnaphthalene:NAD+ oxidoreductase, EC 1.1.1.1
   NAD + 1-Naphthalenemethanol <=> H+ + NADH + 1-Naphthaldehyde  (cytosol)
   Genes: CP136423_1_1031 or CP136423_1_326 or CP136423_1_954

14. (2-naphthyl)methanol:NAD+ oxidoreductase, EC 1.1.1.1
   NAD + (2-Naphthyl)methanol <=> H+ + NADH + 2-Naphthaldehyde  (cytosol)
   Genes: CP136423_1_1031 or CP136423_1_326 or CP136423_1_954

15. Trichloroethanol:NAD+ oxidoreductase, EC 1.1.1.1
   H+ + NADH + Chloral hydrate => H2O + NAD + Trichloroethanol  (cytosol)
   Genes: CP136423_1_1031 or CP136423_1_326 or CP136423_1_954

16. alcophosphamide:NAD+ oxidoreductase, EC 1.1.1.1
   H+ + NADH + Aldophosphamide <=> NAD + Alcophosphamide  (cytosol)
   Genes: CP136423_1_1031 or CP136423_1_326 or CP136423_1_954

17. 2-phenyl-1,3-propanediol monocarbamate:NAD+ oxidoreductase, EC 1.1.1.1
   NAD + 2-Phenyl-1,3-propanediol monocarbamate <=> H+ + NADH + 3-Carbamoyl-2-phenylpropionaldehyde  (cytosol)
   Genes: CP136423_1_1031 or CP136423_1_326 or CP136423_1_954

18. 4-hydroxy-5-phenyltetrahydro-1,3-oxazin-2-one:NAD+ oxidoreductase, EC 1.1.1.1
   NAD + 4-Hydroxy-5-phenyltetrahydro-1,3-oxazin-2-one <=> H+ + NADH + 5-Phenyl-1,3-oxazinane-2,4-dione  (cytosol)
   Genes: CP136423_1_1031 or CP136423_1_326 or CP136423_1_954

19. trans-3-Chloro-2-propene-1-ol:NAD+ oxidoreductase, EC 1.1.1.1
   NAD + trans-3-Chloro-2-propene-1-ol <=> H+ + NADH + 3-Chloroallyl aldehyde  (cytosol)
   Genes: CP136423_1_1031 or CP136423_1_326 or CP136423_1_954

20. cis-3-Chloro-2-propene-1-ol:NAD+ oxidoreductase, EC 1.1.1.1
   NAD + cis-3-Chloro-2-propene-1-ol <=> H+ + NADH + cis-3-Chloroallyl aldehyde  (cytosol)
   Genes: CP136423_1_1031 or CP136423_1_326 or CP136423_1_954

Genes: CP136423_1_326, CP136423_1_1031, CP136423_1_954, CP136423_1_1501